Histidine Metabolism in Escherichia coli str. K-12 substr. MG1655
Subsystem of iJR904 (JBEI/jqmm), a genome-scale metabolic model of Escherichia coli str. K-12 substr. MG1655. It holds 10 reactions and 9 genes.

1. phosphoribosylpyrophosphate synthetase, EC 2.7.6.1
   ATP + alpha D Ribose 5 phosphate ⇌ AMP + H + 5 Phospho alpha D ribose 1 diphosphate  (cytosol)
   Genes: prs

2. ATP phosphoribosyltransferase, EC 2.4.2.17
   ATP + 5 Phospho alpha D ribose 1 diphosphate → Diphosphate + 1 5 Phosphoribosyl ATP  (cytosol)
   Genes: hisG

3. phosphoribosyl ATP pyrophosphatase, EC 3.6.1.31
   H2O + 1 5 Phosphoribosyl ATP → H + Diphosphate + 1 5 Phosphoribosyl AMP  (cytosol)
   Genes: hisI

4. phosphoribosyl AMP cyclohydrolase, EC 3.5.4.19
   H2O + 1 5 Phosphoribosyl AMP → 1 5 Phosphoribosyl 5 5 phosphoribosylamino methylideneaminoimidazole 4 carboxamide  (cytosol)
   Genes: hisI

5. 1 5 phosphoribosyl 5 5 phosphoribosylamino methylideneamino imidazole 4 carboxamide isomerase irreversible, EC 5.3.1.16
   1 5 Phosphoribosyl 5 5 phosphoribosylamino methylideneaminoimidazole 4 carboxamide → 5 5 phospho 1 deoxyribulos 1 ylamino methylideneamino 1 5 phosphoribosyl imidazole 4 carboxamide  (cytosol)
   Genes: hisA

6. Imidazole glycerol 3 phosphate synthase, EC 2.4.2.-, 4.1.3.-, 4.3.2.
   L Glutamine + 5 5 phospho 1 deoxyribulos 1 ylamino methylideneamino 1 5 phosphoribosyl imidazole 4 carboxamide → 5 Amino 1 5 Phospho D ribosyl imidazole 4 carboxamide + D erythro 1 Imidazol 4 yl glycerol 3 phosphate + L Glutamate + H  (cytosol)
   Genes: hisH and hisF

7. imidazoleglycerol phosphate dehydratase, EC 4.2.1.19
   D erythro 1 Imidazol 4 yl glycerol 3 phosphate → H2O + 3 Imidazol 4 yl 2 oxopropyl phosphate  (cytosol)
   Genes: hisB

8. histidinol phosphate transaminase, EC 2.6.1.9
   L Glutamate + 3 Imidazol 4 yl 2 oxopropyl phosphate → 2 Oxoglutarate + L Histidinol phosphate  (cytosol)
   Genes: hisC

9. histidinol phosphatase, EC 3.1.3.15
   H2O + L Histidinol phosphate → L Histidinol + Phosphate  (cytosol)
   Genes: hisB

10. histidinol dehydrogenase, EC 1.1.1.23
   H2O + L Histidinol + 2 Nicotinamide adenine dinucleotide → 3 H + L Histidine + 2 Nicotinamide adenine dinucleotide reduced  (cytosol)
   Genes: hisD

Genes: hisG, hisD, hisB, hisC, hisH, hisF, hisI, hisA, prs